Path2Models BMID000000142210: Lipoic acid metabolism
Organism: Pantoea ananatis (strain AJ13355)
6 reactions and 3 genes.
The model assigns no subsystems; reactions are grouped by the KEGG pathway of their KEGG reaction, so a group may be only a fragment of its pathway. Arrows are two-way because the pipeline did not curate directions.

1. R07771 (MNXR60509_i), EC 2.7.7.63
   AMP + a [lipoyl-carrier protein] N6-lipoyl-L-lysine ⇌ lipoyl-AMP(1-) + apoprotein  (intracellular)
   Genes: PAJ_p0185

2. ATP:lipoate adenylyltransferase (MNXR8719_i), EC 2.7.7.63
   H(+) + lipoate + ATP ⇌ diphosphate(3-) + lipoyl-AMP(1-)  (intracellular)
   Genes: PAJ_p0185

3. lipoyl-[acp]:protein N6-lipoyltransferase (MNXR60508_i), EC 2.3.1.181
   holo-[acyl-carrier protein] + a [lipoyl-carrier protein] N6-lipoyl-L-lysine ⇌ Lipoyl-[acp] + apoprotein  (intracellular)
   Genes: PAJ_0440

4. octanoyl-[acp]:sulfur sulfurtransferase (MNXR60507_i), EC 2.8.1.8
   2 5'-deoxyadenosine + 2 L-methionine zwitterion + Lipoyl-[acp] ⇌ 2 S-adenosyl-L-methionine + 2 a sulfur acceptor + octanoyl-[acyl-carrier protein]  (intracellular)
   Genes: PAJ_0439

5. protein N6-(octanoyl)lysine:sulfur sulfurtransferase (MNXR60506_i), EC 2.8.1.8
   2 5'-deoxyadenosine + 2 L-methionine zwitterion + a [lipoyl-carrier protein] N6-lipoyl-L-lysine ⇌ 2 S-adenosyl-L-methionine + Protein N6-(octanoyl)lysine + 2 a sulfur acceptor  (intracellular)
   Genes: PAJ_0439

6. octanoyl-[acp]:protein N6-octanoyltransferase (MNXR48828_i), EC 2.3.1.181
   apoprotein + octanoyl-[acyl-carrier protein] ⇌ Protein N6-(octanoyl)lysine + holo-[acyl-carrier protein]  (intracellular)
   Genes: PAJ_0440

Genes: PAJ_0439, PAJ_0440, PAJ_p0185